Pathway: Glycerophospholipid metabolism - Lactiplantibacillus plantarum WCFS1
KEGG pathway lpl00564
Organism: Lactiplantibacillus plantarum WCFS1 (Prokaryotes > Bacteria > Bacilli > Lactiplantibacillus)
Projected from a reference pathway through KEGG orthologs, so not all of it need apply to this organism.
Class: Metabolism > Lipid metabolism

Reactions
  Phosphatidate => CDP-diacylglycerol. CTP + Phosphatidate <=> Diphosphate + CDP-diacylglycerol (R01799, EC 2.7.7.41). Catalysed by phosphatidate cytidylyltransferase: cdsA (lp_2050).
  1,2-Diacyl-sn-glycerol => Phosphatidate. ATP + 1,2-Diacyl-sn-glycerol <=> ADP + Phosphatidate (R02240, EC 2.7.1.107). Catalysed by diacylglycerol kinase (ATP): lp_1150.
  sn-Glycero-3-phosphocholine => sn-Glycerol 3-phosphate + Choline. sn-Glycero-3-phosphocholine + H2O <=> Choline + sn-Glycerol 3-phosphate (R01030, EC 3.1.4.46). Catalysed by glycerophosphoryl diester phosphodiesterase: glpQ4 (lp_2582), glpQ3 (lp_2344), glpQ1 (lp_1328), glpQ2 (lp_1578).
  sn-Glycerol 3-phosphate <=> Glycerone phosphate. sn-Glycerol 3-phosphate + NAD+ <=> Glycerone phosphate + NADH + H+ (R00842, EC 1.1.1.94). Catalysed by glycerol-3-phosphate dehydrogenase (NAD(P)+): gspA (lp_0756).
  1-Acyl-sn-glycerol 3-phosphate => Phosphatidate. Phosphatidate + CoA <=> 1-Acyl-sn-glycerol 3-phosphate + Acyl-CoA (R02241, EC 2.3.1.51). Catalysed by 1-acyl-sn-glycerol-3-phosphate acyltransferase: plsC (lp_2060).
  sn-Glycerol 3-phosphate <=> Glycerone phosphate. sn-Glycerol 3-phosphate + NADP+ <=> Glycerone phosphate + NADPH + H+ (R00844, EC 1.1.1.94). Catalysed by glycerol-3-phosphate dehydrogenase (NAD(P)+): gspA.
  sn-Glycerol 3-phosphate <=> Glycerone phosphate. sn-Glycerol 3-phosphate + Oxygen <=> Glycerone phosphate + Hydrogen peroxide (R00846, EC 1.1.3.21). Catalysed by alpha-glycerophosphate oxidase: glpD (lp_0371).
  sn-Glycerol 3-phosphate => CDP-glycerol. CTP + sn-Glycerol 3-phosphate <=> Diphosphate + CDP-glycerol (R00856, EC 2.7.7.39). Catalysed by glycerol-3-phosphate cytidylyltransferase: tagD1 (lp_0267), tagD2 (lp_1248).
  sn-Glycerol 3-phosphate => 1-Acyl-sn-glycerol 3-phosphate. Acyl phosphate + sn-Glycerol 3-phosphate <=> 1-Acyl-sn-glycerol 3-phosphate + Orthophosphate (R12241, EC 2.3.1.275). Catalysed by acyl phosphate:glycerol-3-phosphate acyltransferase: lp_1842.
  sn-Glycero-3-phosphoethanolamine => Ethanolamine + sn-Glycerol 3-phosphate. sn-Glycero-3-phosphoethanolamine + H2O <=> Ethanolamine + sn-Glycerol 3-phosphate (R01470, EC 3.1.4.46). Catalysed by glycerophosphoryl diester phosphodiesterase: glpQ4, glpQ3, glpQ1, glpQ2.
  CDP-diacylglycerol => Phosphatidylglycerophosphate. CDP-diacylglycerol + sn-Glycerol 3-phosphate <=> CMP + Phosphatidylglycerophosphate (R01801, EC 2.7.8.5). Catalysed by CDP-diacylglycerol---glycerol-3-phosphate 3-phosphatidyltransferase: pgsA (lp_2303).
  Phosphatidylglycerol => Cardiolipin. 2 Phosphatidylglycerol <=> Cardiolipin + Glycerol (R07390, EC 2.7.8.-). Catalysed by cardiolipin synthase A/B: cls (lp_3273).
